One subsystem of Gut microbiome atlas model msp_0330, a genome-scale metabolic model of Firmicutes bacterium CAG:534 (metagenomic species pangenome msp_0330): 3 reactions.
The model file names no subsystems; reactions are grouped by the subsystem or pathway that their identifiers have in BiGG, VMH, KEGG or MetaCyc, so a group may be only a fragment of its pathway.

1. dTDP-4-amino-4,6-dideoxy-D-glucose:2-oxoglutarate aminotransferase, EC 2.6.1.33
   2-Oxoglutarate + dTDP-4-amino-4,6-dideoxy-D-glucose → L-Glutamate + dTDP-4-oxo-6-deoxy-D-glucose  (cytosol)

2. rxn04285, EC 2.6.1.89
   2-Oxoglutarate + dTDP-3-amino-3,6-dideoxy-D-glucose → L-Glutamate + dTDP-3-oxo-6-deoxy-D-glucose  (cytosol)

3. rxn04288, EC 2.6.1.-
   2-Oxoglutarate + dTDP-3-amino-3,4,6-trideoxy-D-glucose → L-Glutamate + dTDP-3-oxo-4,6-dideoxy-D-glucose  (cytosol)

Subsystem: Polyketide sugar unit biosynthesis